target_model_Cluster34_linaridin_t1pks (kaist-sbml/gem), a genome-scale metabolic model of an organism or community that the file does not name: subsystems with one or two reactions

Glyoxylate Metabolism
- H+ + 2 Glyoxylate => CO2 + 2-Hydroxy-3-oxopropanoate in the cytoplasm. glyoxalate carboligase (EC 4.1.1.47), encoded by SAP1_RS09630 or SAP1_RS10960 or SAP1_RS10705 or SAP1_RS14280.
- (R)-Glycerate + ATP => H+ + ADP + 3-Phospho-D-glycerate in the cytoplasm. glycerate kinase (EC 2.7.1.31), encoded by SAP1_RS10140.

Ubiquinone and other terpenoid-quinone biosynthesis
- CO2 + Homogentisate <=> 3-(4-Hydroxyphenyl)pyruvate + O2 in the cytoplasm. 4-Hydroxyphenylpyruvate:oxygen oxidoreductase (hydroxylating,decarboxylating), encoded by SAP1_RS09405.

Nicotinate and nicotinamide metabolism
- H+ + NMN + ADP <=> ATP + beta-nicotinamide D-riboside in the cytoplasm. ATP:N-ribosylnicotinamide 5'-phosphotransferase, encoded by SAP1_RS28725 or SAP1_RS14610 or SAP1_RS36265 or SAP1_RS20960 or SAP1_RS09850 or SAP1_RS10340 or SAP1_RS25750 or SAP1_RS27395 or SAP1_RS10775 or SAP1_RS26900 or SAP1_RS03805 or SAP1_RS34605 or SAP1_RS10420 or SAP1_RS09230 or SAP1_RS38905 or SAP1_RS20760 or SAP1_RS06260 or SAP1_RS36545 or SAP1_RS24580 or SAP1_RS08740 or SAP1_RS16955 or SAP1_RS06860 or SAP1_RS01550 or SAP1_RS22915 or SAP1_RS00775 or SAP1_RS11455 or SAP1_RS21140 or SAP1_RS22810 or SAP1_RS00735 or SAP1_RS17840 or SAP1_RS29755 or SAP1_RS13095 or SAP1_RS09845 or SAP1_RS16335 or SAP1_RS25930 or SAP1_RS26885 or SAP1_RS23175 or SAP1_RS17900 or SAP1_RS05765 or SAP1_RS17225 or SAP1_RS32265 or SAP1_RS19630 or SAP1_RS29110 or SAP1_RS20455 or SAP1_RS36760 or SAP1_RS10440 or SAP1_RS35360 or SAP1_RS17780.

Zeatin biosynthesis
- Reduced + Adenine + Prenal <=> N6-(delta2-Isopentenyl)-adenine + H2O + A in the cytoplasm. N6-dimethylallyladenine:(acceptor) oxidoreductase, encoded by SAP1_RS12615.
- Diphosphate + tRNA <=> tRNA + Dimethylallyl diphosphate in the cytoplasm. delta2-isopentenyl-diphosphate:tRNA isopentenyltransferase, encoded by SAP1_RS12945.

Sulfur metabolism
- 2 H+ + Sulfite + H2O + FMN + Aldehyde <=> Alkanesulfonate + Reduced FMN + O2 in the cytoplasm. alkanesulfonate, reduced-FMN:oxygen oxidoreductase, encoded by SAP1_RS06535 or SAP1_RS08310.

Atrazine degradation
- H2O + 2-Chloro-4-hydroxy-6-amino-1,3,5-triazine <=> H+ + Chloride + Ammelide in the cytoplasm. 4-(ethylamino)-2-hydroxy-6-(isopropylamino)-1,3,5-triazine ethylaminohydrolase, encoded by SAP1_RS10650.
- H+ + H2O + 4-ethylamino-6-isopropylamino-1,3,5-triazin-2-ol <=> N-Isopropylammelide + Ethylamine in the cytoplasm. 4-(Ethylamino)-2-hydroxy-6-(isopropylamino)-1,3,5-triazine ethylaminohydrolase, encoded by SAP1_RS10650.

beta-Alanine metabolism
- O2 + H2O + propane-1,3-diamine <=> Ammonium + Hydrogen peroxide + 3-ammoniopropanal in the cytoplasm. primary-amine oxidase, encoded by SAP1_RS11320.
- H2O + acryloyl-CoA(4-) <=> 3-hydroxypropanoyl-CoA(4-) in the cytoplasm. 3-Hydroxypropionyl-CoA hydro-lyase, encoded by SAP1_RS07250 or SAP1_RS12150 or SAP1_RS37175 or SAP1_RS06730 or SAP1_RS32015 or SAP1_RS04095.

Inositol phosphate metabolism
- 1-phosphatidyl-myo-inositol + H2O <=> 1,2-diacyl-sn-glycerol + 1D-myo-Inositol 1-phosphate in the cytoplasm. 1-Phosphatidyl-D-myo-inositol inositolphosphohydrolase, encoded by SAP1_RS09095 or SAP1_RS30845.
- H2O + 1D-myo-inositol 4-phosphate(2-) <=> myo-Inositol + Phosphate in the cytoplasm. 1D-myo-inositol 4-phosphate phosphohydrolase, encoded by SAP1_RS02365 or SAP1_RS10245.

Glycosphingolipid biosynthesis - globo series
- beta-D-Galactosyl-(1->4)-beta-D-glucosyl-(1<->1)-ceramide + D-Galactose <=> alpha-D-Galactosyl-(1->4)-beta-D-galactosyl-(1->4)-beta-D-glucosyl-(1<->1)-ceramide + H2O in the cytoplasm. R05961, encoded by SAP1_RS07870 or SAP1_RS08725 or SAP1_RS05935 or SAP1_RS37435.

Arachidonic acid metabolism
- H2O + phosphatidylcholine <=> 1-Acyl-sn-glycero-3-phosphocholine + arachidonate in the cytoplasm. phosphatidylcholine 2-acylhydrolase, encoded by SAP1_RS29895 or SAP1_RS05900 or SAP1_RS17315 or SAP1_RS36460 or SAP1_RS11110 or SAP1_RS35725 or SAP1_RS20135 or SAP1_RS10390 or SAP1_RS37660 or SAP1_RS32870 or SAP1_RS10980 or SAP1_RS08710 or SAP1_RS18205 or SAP1_RS33890 or SAP1_RS26820.

Nitrotoluene degradation
- 2,4-Diamino-6-nitrotoluene <=> 2,4-Diamino-6-hydroxylaminotoluene in the cytoplasm. rxn07824, encoded by SAP1_RS37935.
- 2,4-Diamino-6-nitrotoluene + Acetyl-CoA <=> CoA + 4-Acetamido-2-amino-6-nitrotoluene in the cytoplasm. acetyl-CoA:2,4-diamino-6-nitrotoluene N-acetyltransferase, encoded by SAP1_RS28760.

Arginine and proline metabolism
- 4-guanidiniumylbutanamide(1+) + H2O <=> Ammonium + 4-guanidinobutanoic acid zwitterion in the cytoplasm. 4-Guanidinobutanamide amidohydrolase, encoded by SAP1_RS37820 or SAP1_RS34500.

Biosynthesis of unsaturated fatty acids
- (2E,6Z,9Z,12Z,15Z,18Z,21Z)-Tetracosahepta-2,6,9,12,15,18,21-enoyl-CoA + FADH2 <=> FAD + (6Z,9Z,12Z,15Z,18Z,21Z)-tetracosahexaenoyl-CoA in the cytoplasm. rxn07724, encoded by SAP1_RS19200.
- FADH2 + (2E,6Z,9Z,12Z,15Z,18Z)-Tetracosahexa-2,6,9,12,15,18-enoyl-CoA <=> FAD + (6Z,9Z,12Z,15Z,18Z)-Tetracosapentaenoyl-CoA in the cytoplasm. rxn07740, encoded by SAP1_RS19200.

Steroid degradation
- Cholest-4-en-3-one + NADH + H+ <=> NAD+ + cholesterol in the cytoplasm. cholesterol:NAD+ 3-oxidoreductase;, encoded by SAP1_RS07015 or SAP1_RS18250 or SAP1_RS36405 or SAP1_RS06325 or SAP1_RS17460.
- androstenedione <=> 5-Androstene-3,17-dione in the cytoplasm. 5-androstene-3,17-dione delta5-delta4-isomerase, encoded by SAP1_RS07015 or SAP1_RS18250 or SAP1_RS36405 or SAP1_RS06325 or SAP1_RS17460.

Histidine metabolism
- Urocanate + Ammonium <=> L-Histidine in the cytoplasm. L-histidine ammonia-lyase (urocanate-forming), encoded by SAP1_RS18170.

Drug metabolism - other enzymes
- CoA + N-Acetylisoniazid <=> Acetyl-CoA + Isoniazid in the cytoplasm. acetyl-CoA: isoniazid N-acetyltransferase, encoded by SAP1_RS28760.
- CoA + N,N'-Diacetylhydrazine <=> Acetylhydrazine + Acetyl-CoA in the cytoplasm. acetyl-CoA:acetylhydrazine N-acetyltransferase, encoded by SAP1_RS28760.

Synthesis and degradation of ketone bodies
- Acetoacetate + H+ <=> CO2 + Acetone in the cytoplasm. Acetoacetate carboxy-lyase (acetone-forming), encoded by SAP1_RS07245.

Styrene degradation
- H2O + acrylamide <=> acrylate + Ammonium in the cytoplasm. AMID5, encoded by SAP1_RS37820 or SAP1_RS34500.

Linoleic acid metabolism
- H2O + phosphatidylcholine <=> 1-Acyl-sn-glycero-3-phosphocholine + linoleate in the cytoplasm. phosphatidylcholine 2-acylhydrolase, encoded by SAP1_RS29895 or SAP1_RS05900 or SAP1_RS17315 or SAP1_RS36460 or SAP1_RS11110 or SAP1_RS35725 or SAP1_RS20135 or SAP1_RS10390 or SAP1_RS37660 or SAP1_RS32870 or SAP1_RS10980 or SAP1_RS08710 or SAP1_RS18205 or SAP1_RS33890 or SAP1_RS26820.

Geraniol degradation
- (2E)-5-Methylhexa-2,4-dienoyl-CoA + H2O <=> 3-Hydroxy-5-methylhex-4-enoyl-CoA in the cytoplasm. 3-hydroxy-5-methylhex-4-enoyl-CoA hydro-lyase, encoded by SAP1_RS07250 or SAP1_RS12150 or SAP1_RS37175 or SAP1_RS06730 or SAP1_RS32015 or SAP1_RS04095.

Pyruvate metabolism
- H2O + Acetyl phosphate <=> Acetate + Phosphate + H+ in the cytoplasm. Acetyl phosphate phosphohydrolase, encoded by SAP1_RS37980.

Benzoate degradation
- H2O + NADP+ + 3,4-Dihydroxybenzoate <=> H+ + 4-hydroxybenzoate + NADPH + O2 in the cytoplasm. 4-hydroxybenzoate,NADPH:oxygen oxidoreductase (3-hydroxylating), encoded by SAP1_RS18235.
- 5-Oxo-4,5-dihydrofuran-2-acetate <=> (S)-5-Oxo-2,5-dihydrofuran-2-acetate in the cytoplasm. (S)-5-oxo-2,5-dihydrofuran-2-acetate delta3-delat2-isomerase, encoded by SAP1_RS08120.

Riboflavin metabolism
- 2 Quinone + 2 H2O <=> O2 + 2 hydroquinone in the cytoplasm. Hydroquinone:oxygen oxidoreductase, encoded by SAP1_RS06205.

Streptomycin biosynthesis
- 1D-myo-inositol 3-phosphate(2-) + H2O <=> myo-Inositol + Phosphate in the cytoplasm. 1D-myo-inositol 3-phosphate phosphohydrolase, encoded by SAP1_RS02365 or SAP1_RS10245.
- dTDP-4-oxo-6-deoxy-D-glucose <=> dTDP-4-dehydro-6-deoxy-beta-L-mannose in the cytoplasm. dTDP-4-dehydro-6-deoxy-alpha-D-glucose 3,5-epimerase;, encoded by SAP1_RS05265.

Fatty acid biosynthesis
- Octadecanoyl-ACP (n-C18:0ACP) + O2 + Reduced <=> 2 H2O + A + cis-octadec-11-enoyl-[acyl-carrier protein] (n-C18:1) in the cytoplasm. Acyl-[acyl-carrier-protein],hydrogen-donor:oxygen oxidoreductase, encoded by SAP1_RS08975.
- 2 H2O + A + Hexadecenoyl-[acyl-carrier <=> Reduced + O2 + Hexadecanoyl-[acp] in the cytoplasm. rxn12017, encoded by SAP1_RS08975.

Biosynthesis of 12-, 14- and 16-membered macrolides
- 12 H+ + 6 NADPH + Propanoyl-CoA + 6 (S)-Methylmalonyl-CoA <=> 6 CO2 + 7 CoA + 6-Deoxyerythronolide + H2O + 6 NADP+ in the cytoplasm. propanoyl-CoA:(2S)-methylmalonyl-CoA malonyltransferase (cyclizing);, encoded by SAP1_RS02615 or SAP1_RS15090 or SAP1_RS15095 or SAP1_RS08255 or SAP1_RS12410 or SAP1_RS15075 or SAP1_RS02600 or SAP1_RS15105 or SAP1_RS15100 or SAP1_RS05215 or SAP1_RS05210 or SAP1_RS15110 or SAP1_RS02610 or SAP1_RS02595 or SAP1_RS05230 or SAP1_RS05235.

Ascorbate and aldarate metabolism
- L-ascorbate 6-phosphate + Protein <=> Monodehydroascorbate + Protein in the cytoplasm. rxn07486, encoded by SAP1_RS20335.

Glycosphingolipid biosynthesis - ganglio series
- D-Galactosyl-N-acetyl-D-galactosaminyl-(N-acetylneuraminyl)-D-galactosyl-D-glucosylceramide + H2O <=> N-Acetyl-D-galactosaminyl-(N-acetylneuraminyl)-D-galactosyl-D-glucosylceramide + D-Galactose in the cytoplasm. D-Galactosyl-N-acetyl-D-galactosaminyl-(N-acetylneuraminyl)-D-, encoded by SAP1_RS05390.

Fatty acid elongation
- trans-2,3-Dehydroacyl-CoA + H2O <=> (S)-3-hydroxyacyl-CoA(4-) in the cytoplasm. (3S)-3-hydroxyacyl-CoA hydro-lyase, encoded by SAP1_RS07250 or SAP1_RS12150 or SAP1_RS37175 or SAP1_RS06730 or SAP1_RS32015 or SAP1_RS04095.

Penicillin and cephalosporin biosynthesis
- Penicillin + H2O <=> Penicilloic in the cytoplasm. Penicillin hydrolase, encoded by SAP1_RS37190 or SAP1_RS34680 or SAP1_RS34085 or SAP1_RS23070 or SAP1_RS05715.

Glyoxylate and dicarboxylate metabolism
- Ferrocytochrome + CO2 + H+ <=> Ferricytochrome + Formate in the cytoplasm. Formate:ferricytochrome-b1 oxidoreductase, encoded by SAP1_RS10265.

Methane metabolism
- GTP + (2S)-2-phospholactate + H+ <=> Diphosphate + L-lactyl-2-diphospho-5'-guanosine in the cytoplasm. GTP:2-phospho-L-lactate guanylyltransferase, encoded by SAP1_RS23700 or SAP1_RS14000.

Caffeine metabolism
- 1,7-Dimethylxanthine <=> 5-Acetylamino-6-formylamino-3-methyluracil in the cytoplasm. rxn07730, encoded by SAP1_RS28760.

Limonene and pinene degradation
- H2O + cis-2-Methyl-5-isopropylhexa-2,5-dienoyl-CoA <=> 3-Hydroxy-2,6-dimethyl-5-methylene-heptanoyl-CoA in the cytoplasm. 3-hydroxy-2,6-dimethyl-5-methylene-heptanoyl-CoA hydro-lyase, encoded by SAP1_RS07250 or SAP1_RS12150 or SAP1_RS37175 or SAP1_RS06730 or SAP1_RS32015 or SAP1_RS04095.
- H2O + trans-2-Methyl-5-isopropylhexa-2,5-dienoyl-CoA <=> 3-Hydroxy-2,6-dimethyl-5-methylene-heptanoyl-CoA in the cytoplasm. trans-2-Methyl-5-isopropylhexa-2,5-dienoyl-CoA hydro-lyase, encoded by SAP1_RS07250 or SAP1_RS12150 or SAP1_RS37175 or SAP1_RS06730 or SAP1_RS32015 or SAP1_RS04095.

One carbon pool by folate
- H2O + 5,10-Methenyltetrahydrofolate <=> H+ + 5-Formyltetrahydrofolate in the cytoplasm. S-Aminomethyldihydrolipoylprotein:(6S)-tetrahydrofolate aminomethyltransferase (ammonia-forming), encoded by SAP1_RS20840 or SAP1_RS35800.

Other types of O-glycan biosynthesis
- Dolichyl phosphate D-mannose + omega-Agatoxin <=> Dolichyl + (Man)1(Ser/Thr)1 in the cytoplasm. R07620, encoded by SAP1_RS18620.

Isoquinoline alkaloid biosynthesis
- H2O + NAD+ + dopamine <=> H+ + tyramine + NADH + O2 in the cytoplasm. Monophenol,L-dopa:oxygen oxidoreductase, encoded by SAP1_RS06205.

Drug metabolism - cytochrome P450
- Aldophosphamide + Reduced glutathione <=> 4-Glutathionyl + H2O in the cytoplasm. 4-glutathionyl cyclophosphamide hydrolase, encoded by SAP1_RS38420 or SAP1_RS18920 or SAP1_RS35070 or SAP1_RS32965 or SAP1_RS27995 or SAP1_RS05850 or SAP1_RS31900 or SAP1_RS31705.